Cardiolipin Biosynthesis CL(i-12:0/i-19:0/i-20:0/a-25:0) (SMP0053581, PW054489)

Organism: Homo sapiens
Category: Disease

Description
Cardiolipin (CL) is an important component of the inner mitochondrial membrane where it constitutes about 20% of the total lipid composition. It is essential for the optimal function of numerous enzymes that are involved in mitochondrial energy metabolism. (Wikipedia) Cardiolipin biosynthesis occurs mainly in the mitochondria, but there also exists an alternative synthesis route for CDP-diacylglycerol that takes place in the endoplasmic reticulum. This second route may supplement this pathway. All membrane-localized enzymes are coloured dark green in the image. First, dihydroxyacetone phosphate (or glycerone phosphate) from glycolysis is used by the cytosolic enzyme glycerol-3-phosphate dehydrogenase [NAD(+)] to synthesize sn-glycerol 3-phosphate. Second, the mitochondrial outer membrane enzyme glycerol-3-phosphate acyltransferase esterifies an acyl-group to the sn-1 position of sn-glycerol 3-phosphate to form 1-acyl-sn-glycerol 3-phosphate (lysophosphatidic acid or LPA). Third, the enzyme 1-acyl-sn-glycerol-3-phosphate acyltransferase converts LPA into phosphatidic acid (PA or 1,2-diacyl-sn-glycerol 3-phosphate) by esterifying an acyl-group to the sn-2 position of the glycerol backbone. PA is then transferred to the inner mitochondrial membrane to continue cardiolipin synthesis. Fourth, magnesium-dependent phosphatidate cytidylyltransferase catalyzes the conversion of PA into CDP-diacylglycerol. Fifth, CDP-diacylglycerol--glycerol-3-phosphate 3-phosphatidyltransferase synthesizes phosphatidylglycerophosphate (PGP). Sixth, phosphatidylglycerophosphatase and protein-tyrosine phosphatase dephosphorylates PGP to form phosphatidylglycerol (PG). Last, cardiolipin synthase catalyzes the synthesis of cardiolipin by transferring a phosphatidyl group from a second CDP-diacylglycerol to PG. It requires a divalent metal cation cofactor. Newly synthesized cardiolipins undergo remodeling, a process carried out by the enzyme tafazzin. A mutated tafazzin gene disrupts this post-synthetic remodeling and causes Barth syndrome (BTHS), an X-linked human disease (PMID: 16973164). BTHS patients seem to lack acyl specificity and consequently, many potential cardiolipin species can exist (PMID: 16226238).

Reactions and transport
1. NADH + Dihydroxyacetone phosphate + Hydrogen Ion => NAD + Glycerol 3-phosphate; catalysed by Glycerol-3-phosphate dehydrogenase [NAD(+)], cytoplasmic (GPD1)
2. Isododecanoyl-CoA + Glycerol 3-phosphate => Coenzyme A + LPA(i-12:0/0:0); catalysed by Glycerol-3-phosphate acyltransferase 1, mitochondrial (GPAM)
3. LPA(i-12:0/0:0) + Isononadecanoyl-CoA => Coenzyme A + PA(i-12:0/i-19:0); catalysed by 1-acyl-sn-glycerol-3-phosphate acyltransferase epsilon (AGPAT5)
4. Cytidine triphosphate + PA(i-12:0/i-19:0) => CDP-DG(i-12:0/i-19:0) + Pyrophosphate; catalysed by Phosphatidate cytidylyltransferase 2 (CDS2); EC 2.7.7.41
5. CDP-DG(i-12:0/i-19:0) + Glycerol 3-phosphate => Cytidine monophosphate + PGP(i-12:0/i-19:0); catalysed by CDP-diacylglycerol--glycerol-3-phosphate 3-phosphatidyltransferase, mitochondrial (PGS1); EC 2.7.8.5
6. Water + PGP(i-12:0/i-19:0) => PG(i-12:0/i-19:0) + Phosphate; catalysed by Phosphatidylglycerophosphatase and protein-tyrosine phosphatase 1 (PTPMT1)
7. CDP-DG(i-20:0/a-25:0) + PG(i-12:0/i-19:0) => Cytidine monophosphate + CL(i-12:0/i-19:0/i-20:0/a-25:0); catalysed by Cardiolipin synthase (CRLS1)

Linked pathways
Glycolysis via Dihydroxyacetone phosphate

Proteins
Phosphatidate cytidylyltransferase 2 (CDS2, O95674); Cardiolipin synthase (CRLS1, Q9UJA2); CDP-diacylglycerol--glycerol-3-phosphate 3-phosphatidyltransferase, mitochondrial (PGS1, Q32NB8); Glycerol-3-phosphate acyltransferase 1, mitochondrial (GPAM, Q9HCL2); Glycerol-3-phosphate dehydrogenase [NAD(+)], cytoplasmic (GPD1, P21695); Phosphatidylglycerophosphatase and protein-tyrosine phosphatase 1 (PTPMT1, Q8WUK0); 1-acyl-sn-glycerol-3-phosphate acyltransferase epsilon (AGPAT5, Q9NUQ2)

Metabolites
CDP-DG(i-12:0/i-19:0); CDP-DG(i-20:0/a-25:0); CL(i-12:0/i-19:0/i-20:0/a-25:0); Coenzyme A; Cytidine monophosphate; Cytidine triphosphate; Dihydroxyacetone phosphate; Glycerol 3-phosphate; Hydrogen Ion; Isododecanoyl-CoA; Isononadecanoyl-CoA; LPA(i-12:0/0:0); NAD; NADH; PA(i-12:0/i-19:0); PG(i-12:0/i-19:0); PGP(i-12:0/i-19:0); Phosphate; Pyrophosphate; Water

References
PMID 16678169, PMID 21173190, PMID 22409430, PMID 18238778, PMID 16460752, PMID 24549054, PMID 7772607, PMID 14702039, PMID 17974005